De Novo Triacylglycerol Biosynthesis TG(22:0/19:0/i-13:0) (SMP0142077)

Organism: Mus musculus
Category: Metabolite Pathway / Metabolic

Description:
A triglyceride (TG, triacylglycerol, TAG, or triacylglyceride) is an ester derived from glycerol and three fatty acids. Triglycerides are the main constituents of body fat in humans and other animals, as well as vegetable fat. They are also present in the blood to enable the bidirectional transference of adipose fat and blood glucose from the liver, and are a major component of human skin oils. (Wikipedia) De novo biosynthesis of triglycerides is also known as the phosphatidic acid pathway, and it is mainly associated with the liver and adipose tissue. All membrane-localized enzymes are coloured dark green in the image. First, dihydroxyacetone phosphate (or glycerone phosphate) from glycolysis is used by the cytosolic enzyme glycerol-3-phosphate dehydrogenase [NAD(+)] to synthesize sn-glycerol 3-phosphate. Second, the mitochondrial outer membrane enzyme glycerol-3-phosphate acyltransferase esterifies an acyl-group to the sn-1 position of sn-glycerol 3-phosphate to form 1-acyl-sn-glycerol 3-phosphate (lysophosphatidic acid or LPA). The next three steps are localized to the endoplasmic reticulum membrane. The enzyme 1-acyl-sn-glycerol-3-phosphate acyltransferase converts LPA into phosphatidic acid (1,2-diacyl-sn-glycerol 3-phosphate) by esterifying an acyl-group to the sn-2 position of the glycerol backbone. Next, magnesium-dependent phosphatidate phosphatase catalyzes the conversion of phosphatidic acid into diacylglycerol. Last, the enzyme diacylglycerol O-acyltransferase synthesizes triacylglycerol from diacylglycerol and a fatty acyl-CoA.

Proteins:
Glycerol-3-phosphate dehydrogenase [NAD(+)], cytoplasmic (Gpd1, P13707); Glycerol-3-phosphate dehydrogenase [NAD(+)], cytoplasmic (Gpd1, Q5DTS5); Glycerol-3-phosphate acyltransferase; 1-acyl-sn-glycerol-3-phosphate acyltransferase

Genes in the diagram:
Gpam, Agpat1, Lpin1, Dgat1

Metabolites:
Coenzyme A; DG(22:0/19:0/0:0); Dihydroxyacetone phosphate; Docosanoyl-CoA; Glycerol 3-phosphate; Hydrogen Ion; Isotridecanoyl-CoA; LysoPA(22:0/0:0); NAD; NADH; Nonadecanoyl-CoA; PA(22:0/19:0); Phosphate; TG(22:0/19:0/i-13:0); Water

Reactions among these elements:
1. Dihydroxyacetone phosphate + NADH => Glycerol 3-phosphate + NAD; catalyst: Glycerol-3-phosphate dehydrogenase [NAD(+)], cytoplasmic (Gpd1)
2. Docosanoyl-CoA + Glycerol 3-phosphate => Coenzyme A + LysoPA(22:0/0:0); catalyst: Glycerol-3-phosphate acyltransferase (Gpam)
3. LysoPA(22:0/0:0) + Nonadecanoyl-CoA => Coenzyme A + PA(22:0/19:0); catalyst: 1-Acyl-sn-glycerol-3-phosphate acyltransferase
4. PA(22:0/19:0) + Water => DG(22:0/19:0/0:0) + Phosphate; catalyst: Phosphatidate phosphatase
5. DG(22:0/19:0/0:0) + Isotridecanoyl-CoA => TG(22:0/19:0/i-13:0) + Coenzyme A; catalyst: Diacylglycerol O-acyltransferase

References:
PMID 3027100, PMID 3755721, PMID 3015943, PMID 1721057, PMID 16682971, PMID 16141072, PMID 9299423, PMID 14656967, PMID 15367102, PMID 11792863, PMID 11138012, PMID 9789033